A KEGG organism pathway
Organism: Methylobacterium sp. NMS14P (Prokaryotes > Bacteria > Alphaproteobacteria > Methylobacterium)
Genes are placed on KEGG's reference pathway by orthology. The organism may not use every step.
Only part of this genome's gene assignments is listed here.

Reaction sequence 1 (genes listed for only part of it):
1. Phosphoenolpyruvate + D-Erythrose 4-phosphate => 2-Dehydro-3-deoxy-D-arabino-heptonate 7-phosphate. Reaction R01826.
2. 2-Dehydro-3-deoxy-D-arabino-heptonate 7-phosphate => 3-Dehydroquinate. 2-Dehydro-3-deoxy-D-arabino-heptonate 7-phosphate <=> 3-Dehydroquinate + Orthophosphate (R03083, EC 4.2.3.4). Catalysed by 3-dehydroquinate synthase: aroB (LOK46_03640).
3. 3-Dehydroquinate <=> 3-Dehydroshikimate. 3-Dehydroquinate <=> 3-Dehydroshikimate + H2O (R03084, EC 4.2.1.10). Catalysed by 3-dehydroquinate dehydratase II: aroQ (LOK46_27845).
4. 3-Dehydroshikimate <=> Shikimate. Reaction R02413.
5. Shikimate => Shikimate 3-phosphate. Reaction R02412.
6. Shikimate 3-phosphate <=> 5-O-(1-Carboxyvinyl)-3-phosphoshikimate. Phosphoenolpyruvate + Shikimate 3-phosphate <=> Orthophosphate + 5-O-(1-Carboxyvinyl)-3-phosphoshikimate (R03460, EC 2.5.1.19). Catalysed by 3-phosphoshikimate 1-carboxyvinyltransferase: aroA (LOK46_29350).
7. 5-O-(1-Carboxyvinyl)-3-phosphoshikimate => Chorismate. 5-O-(1-Carboxyvinyl)-3-phosphoshikimate <=> Chorismate + Orthophosphate (R01714, EC 4.2.3.5). Catalysed by chorismate synthase: aroC (LOK46_14945).

Reaction sequence 2 (genes listed for only part of it):
1. Chorismate => Anthranilate. Chorismate + Ammonia <=> Anthranilate + Pyruvate + H2O (R00985, EC 4.1.3.27). Catalysed by anthranilate synthase component I: trpE (LOK46_16735). Alternatively: Chorismate + L-Glutamine <=> Anthranilate + Pyruvate + L-Glutamate (R00986, EC 4.1.3.27). Catalysed by anthranilate synthase component I: trpE.
2. Anthranilate <=> N-(5-Phospho-D-ribosyl)anthranilate. Reaction R01073.
3. N-(5-Phospho-D-ribosyl)anthranilate <=> 1-(2-Carboxyphenylamino)-1-deoxy-D-ribulose 5-phosphate. Reaction R03509.
4. 1-(2-Carboxyphenylamino)-1-deoxy-D-ribulose 5-phosphate <=> Indoleglycerol phosphate. 1-(2-Carboxyphenylamino)-1-deoxy-D-ribulose 5-phosphate <=> Indoleglycerol phosphate + CO2 + H2O (R03508, EC 4.1.1.48). Catalysed by indole-3-glycerol phosphate synthase: trpC (LOK46_16720).
5. Indoleglycerol phosphate <=> L-Tryptophan. L-Serine + Indoleglycerol phosphate <=> L-Tryptophan + D-Glyceraldehyde 3-phosphate + H2O (R02722, EC 4.2.1.20). Catalysed by tryptophan synthase alpha chain: trpA (LOK46_17980).

Further reactions:
- Phenylpyruvate <=> L-Phenylalanine. L-Phenylalanine + 2-Oxoglutarate <=> Phenylpyruvate + L-Glutamate (R00694, EC 2.6.1.57). Catalysed by aromatic-amino-acid transaminase: LOK46_18090.
- 3-(4-Hydroxyphenyl)pyruvate <=> L-Tyrosine. L-Tyrosine + 2-Oxoglutarate <=> 3-(4-Hydroxyphenyl)pyruvate + L-Glutamate (R00734, EC 2.6.1.57). Catalysed by aromatic-amino-acid transaminase: LOK46_18090.
- Prephenate => L-Arogenate. Oxaloacetate + L-Arogenate <=> L-Aspartate + Prephenate (R01731, EC 2.6.1.57). Catalysed by aromatic-amino-acid transaminase: LOK46_18090.
- Indoleglycerol phosphate <=> Indole. Indoleglycerol phosphate <=> Indole + D-Glyceraldehyde 3-phosphate (R02340, EC 4.2.1.20). Catalysed by tryptophan synthase alpha chain: trpA.
- Indole => L-Tryptophan. L-Serine + Indole <=> L-Tryptophan + H2O (R00674, EC 4.2.1.20). Catalysed by tryptophan synthase alpha chain: trpA.

This pathway is Phenylalanine, tyrosine and tryptophan biosynthesis - Methylobacterium sp. NMS14P.
KEGG pathway mens00400
Class: Metabolism > Amino acid metabolism

Modules complete in this genome:
- Shikimate pathway, phosphoenolpyruvate + erythrose-4P => chorismate (M00022)
- Tryptophan biosynthesis, chorismate => tryptophan (M00023)
- Phenylalanine biosynthesis, chorismate => phenylpyruvate => phenylalanine (M00024)
